# Metabolic pathways - Thermothielavioides terrestris (part 4 of 9)
KEGG pathway ttt01100
Organism: Thermothielavioides terrestris (Eukaryotes > Fungi > Ascomycetes > Sordariomycetes)
Projected from a reference pathway through KEGG orthologs, so not all of it need apply to this organism.

Cholesterol biosynthesis, FPP => cholesterol (module M00101, partly present)
14. 5alpha-Cholest-8-en-3beta-ol <=> Lathosterol. Lathosterol <=> 5alpha-Cholest-8-en-3beta-ol (R03353, EC 5.3.3.5). Catalysed by cholestenol Delta-isomerase: THITE_2146203.
15. Lathosterol <=> 7-Dehydrocholesterol. Lathosterol + 2 Ferrocytochrome b5 + Oxygen + 2 H+ <=> 7-Dehydrocholesterol + 2 Ferricytochrome b5 + 2 H2O (R07215, EC 1.14.19.20). Catalysed by Delta7-sterol 5-desaturase: THITE_64954.
16. 7-Dehydrocholesterol <=> Cholesterol. Reaction R01451 or R01456. No gene is listed for this step.

N-glycan precursor biosynthesis (module M00055, partly present)
1. Dolichyl phosphate <=> N-Acetyl-D-glucosaminyldiphosphodolichol. UDP-N-acetyl-alpha-D-glucosamine + Dolichyl phosphate <=> UMP + N-Acetyl-D-glucosaminyldiphosphodolichol (R05969, EC 2.7.8.15). Catalysed by UDP-N-acetylglucosamine--dolichyl-phosphate N-acetylglucosaminephosphotransferase: THITE_2075857.
2. N-Acetyl-D-glucosaminyldiphosphodolichol <=> N,N'-Chitobiosyldiphosphodolichol. UDP-N-acetyl-D-glucosamine + N-Acetyl-D-glucosaminyldiphosphodolichol <=> UDP + N,N'-Chitobiosyldiphosphodolichol (R05970, EC 2.4.1.141). Catalysed by beta-1,4-N-acetylglucosaminyltransferase: THITE_2041903; beta-1,4-N-acetylglucosaminyltransferase: THITE_2059663.
3. N,N'-Chitobiosyldiphosphodolichol <=> (GlcNAc)2 (Man)1 (PP-Dol)1. Reaction R05972. No gene is listed for this step.
4. (GlcNAc)2 (Man)1 (PP-Dol)1 <=> (GlcNAc)2 (Man)2 (PP-Dol)1. GDP-D-mannose + G00003 <=> GDP + G00004 (R05973, EC 2.4.1.132). Catalysed by alpha-1,3/alpha-1,6-mannosyltransferase: THITE_2123138.
5. (GlcNAc)2 (Man)2 (PP-Dol)1 <=> (GlcNAc)2 (Man)3 (PP-Dol)1. GDP-D-mannose + G00004 <=> GDP + G00005 (R06238, EC 2.4.1.257). Catalysed by alpha-1,3/alpha-1,6-mannosyltransferase: THITE_2123138.
6. (GlcNAc)2 (Man)3 (PP-Dol)1 <=> (GlcNAc)2 (Man)4 (PP-Dol)1. G00005 + GDP-D-mannose <=> G10526 + GDP (R06127, EC 2.4.1.131). Catalysed by alpha-1,2-mannosyltransferase: THITE_2124570.
7. (GlcNAc)2 (Man)4 (PP-Dol)1 <=> (GlcNAc)2 (Man)5 (PP-Dol)1. G10526 + GDP-D-mannose <=> G00006 + GDP (R06128, EC 2.4.1.131). Catalysed by alpha-1,2-mannosyltransferase: THITE_2124570.
8. (GlcNAc)2 (Man)5 (PP-Dol)1 <=> (GlcNAc)2 (Man)6 (PP-Dol)1. Dolichyl phosphate D-mannose + G00006 <=> Dolichyl phosphate + G10595 (R06258, EC 2.4.1.258). Catalysed by alpha-1,3-mannosyltransferase: THITE_32842.
9. (GlcNAc)2 (Man)6 (PP-Dol)1 <=> (GlcNAc)2 (Man)7 (PP-Dol)1. Dolichyl phosphate D-mannose + G10595 <=> Dolichyl phosphate + G10596 (R06259, EC 2.4.1.259). Catalysed by alpha-1,2-mannosyltransferase: THITE_2114524.
10. (GlcNAc)2 (Man)7 (PP-Dol)1 <=> (GlcNAc)2 (Man)8 (PP-Dol)1. Dolichyl phosphate D-mannose + G10596 <=> Dolichyl phosphate + G10597 (R06260, EC 2.4.1.260). Catalysed by alpha-1,6-mannosyltransferase: THITE_21903.
11. (GlcNAc)2 (Man)8 (PP-Dol)1 <=> (GlcNAc)2 (Man)9 (PP-Dol)1. Dolichyl phosphate D-mannose + G10597 <=> Dolichyl phosphate + G00007 (R06261, EC 2.4.1.261). Catalysed by alpha-1,2-mannosyltransferase: THITE_2114524.
12. From the substrate of step 1: Dolichyl phosphate <=> Dolichyl beta-D-glucosyl phosphate. Reaction R01005. No gene is listed for this step.
13. Dolichyl beta-D-glucosyl phosphate + (GlcNAc)2 (Man)9 (PP-Dol)1 <=> (Glc)1 (GlcNAc)2 (Man)9 (PP-Dol)1. Dolichyl D-glucosyl phosphate + G00007 <=> Dolichyl phosphate + G10598 (R06262, EC 2.4.1.267). Catalysed by alpha-1,3-glucosyltransferase: THITE_2121621.
14. (Glc)1 (GlcNAc)2 (Man)9 (PP-Dol)1 <=> (Glc)2 (GlcNAc)2 (Man)9 (PP-Dol)1. Dolichyl D-glucosyl phosphate + G10598 <=> Dolichyl phosphate + G10599 (R06263, EC 2.4.1.265). Catalysed by alpha-1,3-glucosyltransferase: THITE_2119409.
15. (Glc)2 (GlcNAc)2 (Man)9 (PP-Dol)1 <=> (Glc)3 (GlcNAc)2 (Man)9 (PP-Dol)1. Dolichyl D-glucosyl phosphate + G10599 <=> Dolichyl phosphate + G00008 (R06264, EC 2.4.1.256). Catalysed by alpha-1,2-glucosyltransferase: THITE_2122404.

Tetrahydrofolate biosynthesis, GTP => THF (module M00126, partly present)
1. GTP <=> Formamidopyrimidine nucleoside triphosphate. GTP + H2O <=> Formamidopyrimidine nucleoside triphosphate (R00428, EC 3.5.4.16). Catalysed by GTP cyclohydrolase IA: THITE_123928, THITE_2106137.
2. Formamidopyrimidine nucleoside triphosphate <=> 2,5-Diaminopyrimidine nucleoside triphosphate. Formamidopyrimidine nucleoside triphosphate + H2O <=> 2,5-Diaminopyrimidine nucleoside triphosphate + Formate (R05046, EC 3.5.4.16). Catalysed by GTP cyclohydrolase IA: THITE_123928, THITE_2106137.
3. 2,5-Diaminopyrimidine nucleoside triphosphate <=> 2,5-Diamino-6-(5'-triphosphoryl-3',4'-trihydroxy-2'-oxopentyl)-amino-4-oxopyrimidine (R05048, EC 3.5.4.16). Catalysed by GTP cyclohydrolase IA: THITE_123928, THITE_2106137.
4. 2,5-Diamino-6-(5'-triphosphoryl-3',4'-trihydroxy-2'-oxopentyl)-amino-4-oxopyrimidine <=> 7,8-Dihydroneopterin 3'-triphosphate. 7,8-Dihydroneopterin 3'-triphosphate + H2O <=> 2,5-Diamino-6-(5'-triphosphoryl-3',4'-trihydroxy-2'-oxopentyl)-amino-4-oxopyrimidine (R04639, EC 3.5.4.16). Catalysed by GTP cyclohydrolase IA: THITE_123928, THITE_2106137.
5. 7,8-Dihydroneopterin 3'-triphosphate <=> Dihydroneopterin phosphate. Reaction R04638. No gene is listed for this step.
6. Dihydroneopterin phosphate <=> 7,8-Dihydroneopterin. Reaction R04621. No gene is listed for this step.
Alternative to steps 5-6: 7,8-Dihydroneopterin 3'-triphosphate <=> 7,8-Dihydroneopterin. 7,8-Dihydroneopterin 3'-triphosphate + 3 H2O <=> 7,8-Dihydroneopterin + 3 Orthophosphate (R04620, EC 3.1.3.1). Catalysed by alkaline phosphatase: THITE_2146152; alkaline phosphatase D: THITE_2141433.
7. 7,8-Dihydroneopterin <=> 6-(Hydroxymethyl)-7,8-dihydropterin. Reaction R03504. No gene is listed for this step.
8. 6-(Hydroxymethyl)-7,8-dihydropterin <=> 6-Hydroxymethyl-7,8-dihydropterin diphosphate. ATP + 6-(Hydroxymethyl)-7,8-dihydropterin <=> AMP + 6-Hydroxymethyl-7,8-dihydropterin diphosphate (R03503, EC 2.7.6.3). Catalysed by 2-amino-4-hydroxy-6-hydroxymethyldihydropteridine diphosphokinase / dihydropteroate synthase: THITE_2122567.
9. From the product of step 7: 6-(Hydroxymethyl)-7,8-dihydropterin <=> Dihydropteroate. 6-(Hydroxymethyl)-7,8-dihydropterin + 4-Aminobenzoate <=> Dihydropteroate + H2O (R03066, EC 2.5.1.15). Catalysed by 2-amino-4-hydroxy-6-hydroxymethyldihydropteridine diphosphokinase / dihydropteroate synthase: THITE_2122567.
10. From the product of step 8: 6-Hydroxymethyl-7,8-dihydropterin diphosphate <=> Dihydropteroate. 6-Hydroxymethyl-7,8-dihydropterin diphosphate + 4-Aminobenzoate <=> Diphosphate + Dihydropteroate (R03067, EC 2.5.1.15). Catalysed by 2-amino-4-hydroxy-6-hydroxymethyldihydropteridine diphosphokinase / dihydropteroate synthase: THITE_2122567.
11. Dihydropteroate <=> Dihydrofolate. ATP + Dihydropteroate + L-Glutamate <=> ADP + Orthophosphate + Dihydrofolate (R02237, EC 6.3.2.12, 6.3.2.17). Catalysed by folylpolyglutamate synthase: THITE_157502, THITE_2096971; dihydrofolate synthase: THITE_2106750.
12. Dihydrofolate <=> Tetrahydrofolate. Tetrahydrofolate + NAD+ <=> Dihydrofolate + NADH + H+ (R00936, EC 1.5.1.3). Catalysed by dihydrofolate reductase: THITE_2080461. Alternatively: Tetrahydrofolate + NADP+ <=> Dihydrofolate + NADPH + H+ (R00939, EC 1.5.1.3). Catalysed by dihydrofolate reductase: THITE_2080461.

GPI-anchor biosynthesis, core oligosaccharide (module M00065, partly present)
1. 1-Phosphatidyl-D-myo-inositol <=> (GlcNAc)1 (Ino-P)1. UDP-N-acetyl-D-glucosamine + 1-Phosphatidyl-D-myo-inositol <=> UDP + G00143 (R05916, EC 2.4.1.198). Catalysed by phosphatidylinositol N-acetylglucosaminyltransferase subunit A: THITE_124748; phosphatidylinositol N-acetylglucosaminyltransferase subunit C: THITE_162029; phosphatidylinositol N-acetylglucosaminyltransferase subunit Q: THITE_2117236; phosphatidylinositol N-acetylglucosaminyltransferase subunit P: THITE_2122099; dolichol phosphate-mannose biosynthesis regulatory protein: THITE_2119759.
2. (GlcNAc)1 (Ino-P)1 <=> (GlcN)1 (Ino-P)1. G00143 + H2O <=> G00144 + Acetate (R05917, EC 3.5.1.89). Catalysed by N-acetylglucosaminylphosphatidylinositol deacetylase: THITE_2118345, THITE_2120324.
3. (GlcN)1 (Ino-P)1 <=> (GlcN)1 (Ino(acyl)-P)1. G00144 + Palmitoyl-CoA <=> G00145 + CoA (R05918, EC 2.3.-.-). Catalysed by glucosaminylphosphatidylinositol acyltransferase: THITE_2120772.
4. (GlcN)1 (Ino(acyl)-P)1 <=> (GlcN)1 (Ino(acyl)-P)1 (Man)1. Dolichyl phosphate D-mannose + G00145 <=> Dolichyl phosphate + G00146 (R05919, EC 2.4.1.-). Catalysed by GPI mannosyltransferase 1 subunit M: THITE_2116926.
5. (GlcN)1 (Ino(acyl)-P)1 (Man)1 <=> (GlcN)1 (Ino(acyl)-P)1 (Man)2. G00146 + Dolichyl phosphate D-mannose <=> G13128 + Dolichyl phosphate (R12350, EC 2.4.1.-). Catalysed by GPI mannosyltransferase 2: THITE_2110048.
6. (GlcN)1 (Ino(acyl)-P)1 (Man)2 <=> (GlcN)1 (Ino(acyl)-P)1 (Man)2 (EtN)1 (P)1. G13128 + Phosphatidylethanolamine <=> G00148 + 1,2-Diacyl-sn-glycerol (R12351, EC 2.7.-.-). Catalysed by GPI ethanolamine phosphate transferase 1: THITE_2115092.
7. (GlcN)1 (Ino(acyl)-P)1 (Man)2 (EtN)1 (P)1 <=> (GlcN)1 (Ino(acyl)-P)1 (Man)3 (EtN)1 (P)1. Dolichyl phosphate D-mannose + G00148 <=> Dolichyl phosphate + G00149 (R05922, EC 2.4.1.-). Catalysed by GPI mannosyltransferase 3: THITE_2080789.
8. (GlcN)1 (Ino(acyl)-P)1 (Man)3 (EtN)1 (P)1 <=> (GlcN)1 (Ino(acyl)-P)1 (Man)3 (EtN)2 (P)2. Phosphatidylethanolamine + G00149 <=> 1,2-Diacyl-sn-glycerol + G13044 (R08107, EC 2.7.-.-). Catalysed by GPI ethanolamine phosphate transferase 2/3 subunit F: THITE_2061664; GPI ethanolamine phosphate transferase 3 subunit O: THITE_2118762.
9. (GlcN)1 (Ino(acyl)-P)1 (Man)3 (EtN)2 (P)2 <=> (GlcN)1 (Ino(acyl)-P)1 (Man)3 (EtN)3 (P)3. Phosphatidylethanolamine + G13044 <=> 1,2-Diacyl-sn-glycerol + G13152 (R12702, EC 2.7.-.-). Catalysed by GPI ethanolamine phosphate transferase 2/3 subunit F: THITE_2061664; ethanolamine phosphate transferase 2 subunit G: THITE_2120034.

Heme biosynthesis, plants and bacteria, glutamate => heme (module M00121, partly present)
1. L-Glutamate <=> L-Glutamyl-tRNA(Glu). tRNA(Glu) + L-Glutamate + ATP <=> L-Glutamyl-tRNA(Glu) + Diphosphate + AMP (R05578, EC 6.1.1.17). Catalysed by glutamyl-tRNA synthetase: THITE_2107803, THITE_2118397, THITE_2119173.
2. L-Glutamyl-tRNA(Glu) <=> (S)-4-Amino-5-oxopentanoate. Reaction R04109. No gene is listed for this step.
3. (S)-4-Amino-5-oxopentanoate <=> 5-Aminolevulinate. 5-Aminolevulinate <=> (S)-4-Amino-5-oxopentanoate (R02272, EC 5.4.3.8). Catalysed by glutamate-1-semialdehyde 2,1-aminomutase: THITE_2078396.
4. 5-Aminolevulinate <=> Porphobilinogen. Reaction R00036 (THITE_2106520), as in step 2 of module M00868.
5. Porphobilinogen <=> Hydroxymethylbilane. Reaction R00084 (THITE_2107735), as in step 3 of module M00868.
6. Hydroxymethylbilane <=> Uroporphyrinogen III. Reaction R03165 (THITE_2116724), as in step 4 of module M00868.
7. Uroporphyrinogen III <=> Coproporphyrinogen III. Reaction R03197 (THITE_2121815), as in step 5 of module M00868.
8. Coproporphyrinogen III <=> Protoporphyrinogen IX. Reaction R03220 (THITE_2156634), as in step 6 of module M00868.
9. Protoporphyrinogen IX <=> Protoporphyrin. Reaction R03222 (THITE_2121578), as in step 7 of module M00868.
10. Protoporphyrin <=> Heme. Reaction R00310 (THITE_2115418), as in step 8 of module M00868.

De novo pyrimidine biosynthesis, glutamine (+ PRPP) => UMP (module M00051, partly present)
1. L-Glutamine <=> Carbamoyl phosphate. 2 ATP + L-Glutamine + HCO3- + H2O <=> 2 ADP + Orthophosphate + L-Glutamate + Carbamoyl phosphate (R00575, EC 6.3.5.5). Catalysed by carbamoyl-phosphate synthase large subunit: THITE_2112231; carbamoyl-phosphate synthase small subunit: THITE_2170362; carbamoyl-phosphate synthase / aspartate carbamoyltransferase: THITE_2115457.
2. Carbamoyl phosphate <=> N-Carbamoyl-L-aspartate. Carbamoyl phosphate + L-Aspartate <=> Orthophosphate + N-Carbamoyl-L-aspartate (R01397, EC 2.1.3.2). Catalysed by carbamoyl-phosphate synthase / aspartate carbamoyltransferase: THITE_2115457.
3. N-Carbamoyl-L-aspartate <=> (S)-Dihydroorotate. (S)-Dihydroorotate + H2O <=> N-Carbamoyl-L-aspartate (R01993, EC 3.5.2.3). Catalysed by dihydroorotase: THITE_2108995.
4. (S)-Dihydroorotate <=> Orotate. (S)-Dihydroorotate + Fumarate <=> Orotate + Succinate (R01867, EC 1.3.98.1). Catalysed by dihydroorotate dehydrogenase (fumarate): THITE_2039441. Alternatively: (S)-Dihydroorotate + Quinone <=> Orotate + Hydroquinone (R01868, EC 1.3.5.2). Catalysed by dihydroorotate dehydrogenase: THITE_2114255.
5. Orotate + 5-Phospho-alpha-D-ribose 1-diphosphate <=> Orotidine 5'-phosphate. Orotidine 5'-phosphate + Diphosphate <=> Orotate + 5-Phospho-alpha-D-ribose 1-diphosphate (R01870, EC 2.4.2.10). Catalysed by orotate phosphoribosyltransferase: THITE_2075745; uridine monophosphate synthetase: THITE_2123166.
6. Orotidine 5'-phosphate <=> UMP. Orotidine 5'-phosphate <=> UMP + CO2 (R00965, EC 4.1.1.23). Catalysed by uridine monophosphate synthetase: THITE_2123166.

Photorespiration (module M00532, partly present)
1. D-Ribulose 1,5-bisphosphate <=> 2-Phosphoglycolate + 3-Phospho-D-glycerate. Reaction R03140. No gene is listed for this step.
2. 2-Phosphoglycolate <=> Glycolate. Reaction R01334. No gene is listed for this step.
3. Glycolate + Oxygen <=> Glyoxylate + Hydrogen peroxide. Reaction R00475. No gene is listed for this step.
4. Hydrogen peroxide => Oxygen. 2 Hydrogen peroxide <=> Oxygen + 2 H2O (R00009, EC 1.11.1.6). Catalysed by catalase: cat1 (THITE_42931).
5. From the product of step 3: Glyoxylate + L-Glutamate <=> 2-Oxoglutarate + Glycine. Glycine + 2-Oxoglutarate <=> Glyoxylate + L-Glutamate (R00372, EC 2.6.1.44). Catalysed by alanine-glyoxylate transaminase / serine-glyoxylate transaminase / serine-pyruvate transaminase: THITE_2123604.
Alternative to step 5: Glyoxylate <=> Glycine. L-Alanine + Glyoxylate <=> Pyruvate + Glycine (R00369, EC 2.6.1.44). Catalysed by alanine-glyoxylate transaminase / serine-glyoxylate transaminase / serine-pyruvate transaminase: THITE_2123604.
6. Glycine <=> L-Serine. Reaction R00945 (THITE_2111027, THITE_2117287), as in step 1 of module M00141.
7. L-Serine + Glyoxylate <=> Hydroxypyruvate + Glycine (R00588, EC 2.6.1.45). Catalysed by alanine-glyoxylate transaminase / serine-glyoxylate transaminase / serine-pyruvate transaminase: THITE_2123604.
8. Hydroxypyruvate <=> D-Glycerate. D-Glycerate + NAD+ <=> Hydroxypyruvate + NADH + H+ (R01388, EC 1.1.1.26). Catalysed by glyoxylate reductase: THITE_2116109.
9. D-Glycerate <=> 3-Phospho-D-glycerate. ATP + D-Glycerate <=> ADP + 3-Phospho-D-glycerate (R01514, EC 2.7.1.31). Catalysed by D-glycerate 3-kinase: THITE_2122738.
10. From the product of step 7: Glycine <=> Ammonia. Reaction R01221 (THITE_2111253, THITE_2116698, THITE_2113061, THITE_2107732), as in step 4 of module M00621.

Siroheme biosynthesis, glutamyl-tRNA => siroheme (module M00846, partly present)
1. L-Glutamyl-tRNA(Glu) <=> (S)-4-Amino-5-oxopentanoate. Reaction R04109. No gene is listed for this step.
2. (S)-4-Amino-5-oxopentanoate <=> 5-Aminolevulinate. Reaction R02272 (THITE_2078396), as in step 3 of module M00121.
3. 5-Aminolevulinate <=> Porphobilinogen. Reaction R00036 (THITE_2106520), as in step 2 of module M00868.
4. Porphobilinogen <=> Hydroxymethylbilane. Reaction R00084 (THITE_2107735), as in step 3 of module M00868.
5. Hydroxymethylbilane <=> Uroporphyrinogen III. Reaction R03165 (THITE_2116724), as in step 4 of module M00868.
6. Uroporphyrinogen III <=> Precorrin 2. 2 S-Adenosyl-L-methionine + Uroporphyrinogen III <=> 2 S-Adenosyl-L-homocysteine + Precorrin 2 (R03194, EC 2.1.1.107). Catalysed by uroporphyrin-III C-methyltransferase: THITE_34894.
7. Precorrin 2 <=> Sirohydrochlorin. Precorrin 2 + NAD+ <=> Sirohydrochlorin + NADH + H+ (R03947, EC 1.3.1.76). Catalysed by precorrin-2 dehydrogenase / sirohydrochlorin ferrochelatase: THITE_2116280.
8. Sirohydrochlorin <=> Siroheme. Siroheme + 2 H+ <=> Fe2+ + Sirohydrochlorin (R02864, EC 4.99.1.4). Catalysed by precorrin-2 dehydrogenase / sirohydrochlorin ferrochelatase: THITE_2116280.

Heme biosynthesis, bacteria, glutamyl-tRNA => coproporphyrin III => heme (module M00926, partly present)
1. L-Glutamyl-tRNA(Glu) <=> (S)-4-Amino-5-oxopentanoate. Reaction R04109. No gene is listed for this step.
2. (S)-4-Amino-5-oxopentanoate <=> 5-Aminolevulinate. Reaction R02272 (THITE_2078396), as in step 3 of module M00121.
3. 5-Aminolevulinate <=> Porphobilinogen. Reaction R00036 (THITE_2106520), as in step 2 of module M00868.
4. Porphobilinogen <=> Hydroxymethylbilane. Reaction R00084 (THITE_2107735), as in step 3 of module M00868.
5. Hydroxymethylbilane <=> Uroporphyrinogen III. Reaction R03165 (THITE_2116724), as in step 4 of module M00868.
6. Uroporphyrinogen III <=> Coproporphyrinogen III. Reaction R03197 (THITE_2121815), as in step 5 of module M00868.
7. Coproporphyrinogen III <=> Coproporphyrin III. Coproporphyrinogen III + 3 Oxygen <=> Coproporphyrin III + 3 Hydrogen peroxide (R04178, EC 1.3.3.15). Catalysed by protoporphyrinogen/coproporphyrinogen III oxidase: THITE_2121578.
8. Coproporphyrin III <=> Fe-coproporphyrin III. Fe-coproporphyrin III + 2 H+ <=> Coproporphyrin III + Fe2+ (R11329, EC 4.99.1.9). Catalysed by protoporphyrin/coproporphyrin ferrochelatase: THITE_2115418.
9. Fe-coproporphyrin III <=> Heme. Reaction R11522. No gene is listed for this step.

Riboflavin biosynthesis, fungi, GTP => riboflavin/FMN/FAD (module M00911, partly present)
1. GTP <=> 2,5-Diamino-6-(5-phospho-D-ribosylamino)pyrimidin-4(3H)-one. GTP + 4 H2O <=> Formate + 2,5-Diamino-6-(5-phospho-D-ribosylamino)pyrimidin-4(3H)-one + 2 Orthophosphate (R00425, EC 3.5.4.25). Catalysed by GTP cyclohydrolase II: THITE_2169538.
2. 2,5-Diamino-6-(5-phospho-D-ribosylamino)pyrimidin-4(3H)-one => 2,5-Diamino-6-(5-phospho-D-ribitylamino)pyrimidin-4(3H)-one. 2,5-Diamino-6-(5-phospho-D-ribosylamino)pyrimidin-4(3H)-one + NADH + H+ <=> 2,5-Diamino-6-(5-phospho-D-ribitylamino)pyrimidin-4(3H)-one + NAD+ (R09375, EC 1.1.1.302). Catalysed by 2,5-diamino-6-(ribosylamino)-4(3H)-pyrimidinone 5'-phosphate reductase: THITE_2144327. Alternatively: 2,5-Diamino-6-(5-phospho-D-ribosylamino)pyrimidin-4(3H)-one + NADPH + H+ <=> 2,5-Diamino-6-(5-phospho-D-ribitylamino)pyrimidin-4(3H)-one + NADP+ (R09376, EC 1.1.1.302). Catalysed by 2,5-diamino-6-(ribosylamino)-4(3H)-pyrimidinone 5'-phosphate reductase: THITE_2144327.
3. 2,5-Diamino-6-(5-phospho-D-ribitylamino)pyrimidin-4(3H)-one <=> 5-Amino-6-(5'-phospho-D-ribitylamino)uracil. Reaction R09377. No gene is listed for this step.
4. 5-Amino-6-(5'-phospho-D-ribitylamino)uracil <=> 5-Amino-6-(1-D-ribitylamino)uracil. Reaction R07280. No gene is listed for this step.
5. New starting compound: D-Ribulose 5-phosphate <=> L-3,4-Dihydroxybutan-2-one 4-phosphate. D-Ribulose 5-phosphate <=> L-3,4-Dihydroxybutan-2-one 4-phosphate + Formate (R07281, EC 4.1.99.12). Catalysed by 3,4-dihydroxy 2-butanone 4-phosphate synthase: THITE_2109828.
6. 5-Amino-6-(1-D-ribitylamino)uracil + L-3,4-Dihydroxybutan-2-one 4-phosphate <=> 6,7-Dimethyl-8-(D-ribityl)lumazine. 5-Amino-6-(1-D-ribitylamino)uracil + L-3,4-Dihydroxybutan-2-one 4-phosphate <=> 6,7-Dimethyl-8-(D-ribityl)lumazine + 2 H2O + Orthophosphate (R04457, EC 2.5.1.78). Catalysed by 6,7-dimethyl-8-ribityllumazine synthase: THITE_2113181.
7. 6,7-Dimethyl-8-(D-ribityl)lumazine <=> Riboflavin. 2 6,7-Dimethyl-8-(D-ribityl)lumazine <=> Riboflavin + 5-Amino-6-(1-D-ribitylamino)uracil (R00066, EC 2.5.1.9). Catalysed by riboflavin synthase: THITE_26819.
8. Riboflavin <=> FMN. ATP + Riboflavin <=> ADP + FMN (R00549, EC 2.7.1.26). Catalysed by riboflavin kinase: THITE_2142055.
9. FMN <=> FAD. ATP + FMN <=> Diphosphate + FAD (R00161, EC 2.7.7.2). Catalysed by FAD synthetase: THITE_2171095.

Adenine ribonucleotide degradation, AMP => Urate (module M00958, partly present)
1. AMP <=> IMP. AMP + H2O <=> IMP + Ammonia (R00181, EC 3.5.4.6). Catalysed by AMP deaminase: THITE_2112381.
2. IMP <=> Inosine. IMP + H2O <=> Inosine + Orthophosphate (R01126, EC 3.1.3.99, 3.1.3.-). Catalysed by IMP and pyridine-specific 5'-nucleotidase: THITE_2111481.
3. From the substrate of step 1: AMP <=> Adenosine. Reaction R00183. No gene is listed for this step.
4. Adenosine <=> Inosine. Adenosine + H2O <=> Inosine + Ammonia (R01560, EC 3.5.4.4). Catalysed by adenosine deaminase CECR1: THITE_2110092.
5. Inosine <=> Hypoxanthine. Reaction R01863. No gene is listed for this step.
6. Hypoxanthine <=> Xanthine. Hypoxanthine + NAD+ + H2O <=> Xanthine + NADH + H+ (R01768, EC 1.17.1.4). Catalysed by xanthine dehydrogenase/oxidase: THITE_2123410. Alternatively: Hypoxanthine + Oxygen + H2O <=> Xanthine + Hydrogen peroxide (R01769, EC 1.17.3.2). Catalysed by xanthine dehydrogenase/oxidase: THITE_2123410.
7. Xanthine <=> Urate. Xanthine + NAD+ + H2O <=> Urate + NADH + H+ (R02103, EC 1.17.1.4). Catalysed by xanthine dehydrogenase/oxidase: THITE_2123410. Alternatively: Xanthine + H2O + Oxygen <=> Urate + Hydrogen peroxide (R02107, EC 1.17.3.2). Catalysed by xanthine dehydrogenase/oxidase: THITE_2123410.

NAD biosynthesis, tryptophan => quinolinate => NAD (module M00912, partly present)
1. L-Tryptophan <=> L-Formylkynurenine. L-Tryptophan + Oxygen <=> L-Formylkynurenine (R00678, EC 1.13.11.52). Catalysed by indoleamine 2,3-dioxygenase: THITE_2106420, THITE_2110987, THITE_2120385.
2. L-Formylkynurenine <=> L-Kynurenine. Reaction R01959. No gene is listed for this step.
3. L-Kynurenine <=> 3-Hydroxy-L-kynurenine. L-Kynurenine + Oxygen + NADPH + H+ <=> 3-Hydroxy-L-kynurenine + NADP+ + H2O (R01960, EC 1.14.13.9). Catalysed by kynurenine 3-monooxygenase: THITE_2117536.
4. 3-Hydroxy-L-kynurenine <=> 3-Hydroxyanthranilate. 3-Hydroxy-L-kynurenine + H2O <=> 3-Hydroxyanthranilate + L-Alanine (R02668, EC 3.7.1.3). Catalysed by kynureninase: THITE_2119187.
5. 3-Hydroxyanthranilate <=> 2-Amino-3-carboxymuconate semialdehyde. 3-Hydroxyanthranilate + Oxygen <=> 2-Amino-3-carboxymuconate semialdehyde (R02665, EC 1.13.11.6). Catalysed by 3-hydroxyanthranilate 3,4-dioxygenase: THITE_2121012.
6. 2-Amino-3-carboxymuconate semialdehyde <=> Quinolinate. Quinolinate + H2O <=> 2-Amino-3-carboxymuconate semialdehyde (R04293). Non-enzymatic.
7. Quinolinate <=> Nicotinate D-ribonucleotide. Nicotinate D-ribonucleotide + Diphosphate + CO2 <=> Quinolinate + 5-Phospho-alpha-D-ribose 1-diphosphate (R03348, EC 2.4.2.19). Catalysed by nicotinate-nucleotide pyrophosphorylase (carboxylating): THITE_2112849.
8. Nicotinate D-ribonucleotide <=> Deamino-NAD+. ATP + Nicotinate D-ribonucleotide <=> Diphosphate + Deamino-NAD+ (R03005, EC 2.7.7.1, 2.7.7.18). Catalysed by nicotinamide mononucleotide adenylyltransferase: THITE_2153409; nicotinamide-nucleotide adenylyltransferase: THITE_2122954.
9. Deamino-NAD+ <=> NAD+. ATP + Deamino-NAD+ + L-Glutamine + H2O <=> AMP + Diphosphate + NAD+ + L-Glutamate (R00257, EC 6.3.5.1). Catalysed by NAD+ synthase (glutamine-hydrolysing): THITE_2106889.

Tryptophan metabolism, tryptophan => kynurenine => 2-aminomuconate (module M00038, partly present)
1. L-Tryptophan <=> L-Formylkynurenine. Reaction R00678 (THITE_2106420, THITE_2110987, THITE_2120385), as in step 1 of module M00912.
2. L-Formylkynurenine <=> L-Kynurenine. Reaction R01959. No gene is listed for this step.
3. L-Kynurenine <=> 3-Hydroxy-L-kynurenine. Reaction R01960 (THITE_2117536), as in step 3 of module M00912.
4. 3-Hydroxy-L-kynurenine <=> 3-Hydroxyanthranilate. Reaction R02668 (THITE_2119187), as in step 4 of module M00912.
5. 3-Hydroxyanthranilate <=> 2-Amino-3-carboxymuconate semialdehyde. Reaction R02665 (THITE_2121012), as in step 5 of module M00912.
6. 2-Amino-3-carboxymuconate semialdehyde <=> 2-Aminomuconate semialdehyde. 2-Amino-3-carboxymuconate semialdehyde <=> 2-Aminomuconate semialdehyde + CO2 (R04323, EC 4.1.1.45). Catalysed by aminocarboxymuconate-semialdehyde decarboxylase: THITE_122630.
7. 2-Aminomuconate semialdehyde <=> 2-Aminomuconate. 2-Aminomuconate semialdehyde + NAD+ + H2O <=> 2-Aminomuconate + H+ + NADH (R03889, EC 1.2.1.32). Catalysed by aminomuconate-semialdehyde dehydrogenase: THITE_72705.

Purine degradation, xanthine => urea (module M00546, partly present)
1. Xanthine <=> Urate. Reaction R02103 (THITE_2123410), as in step 7 of module M00958. Alternatively: Reaction R02107 (THITE_2123410), as in step 7 of module M00958.
2. Urate <=> 5-Hydroxyisourate. Urate + Oxygen + H2O <=> 5-Hydroxyisourate + Hydrogen peroxide (R02106, EC 1.7.3.3). Catalysed by urate oxidase: THITE_2171067.
3. 5-Hydroxyisourate <=> 5-Hydroxy-2-oxo-4-ureido-2,5-dihydro-1H-imidazole-5-carboxylate. 5-Hydroxyisourate + H2O <=> 5-Hydroxy-2-oxo-4-ureido-2,5-dihydro-1H-imidazole-5-carboxylate (R06601, EC 3.5.2.17). Catalysed by 5-hydroxyisourate hydrolase: THITE_2108534.
4. 5-Hydroxy-2-oxo-4-ureido-2,5-dihydro-1H-imidazole-5-carboxylate <=> (S)-Allantoin. Reaction R06604. No gene is listed for this step.
5. (S)-Allantoin <=> Allantoate. (S)-Allantoin + H2O <=> Allantoate (R02425, EC 3.5.2.5). Catalysed by allantoinase: THITE_2117145.
6. Allantoate <=> Urea. Allantoate + H2O <=> (S)-Ureidoglycolate + Urea (R02422, EC 3.5.3.4). Catalysed by allantoicase: THITE_2123725.

Malonate semialdehyde pathway, propanoyl-CoA => acetyl-CoA (module M00013, partly present)
1. Propanoyl-CoA <=> Propenoyl-CoA. Reaction R04432 or R12356. No gene is listed for this step.
2. Propenoyl-CoA <=> 3-Hydroxypropionyl-CoA. 3-Hydroxypropionyl-CoA <=> Propenoyl-CoA + H2O (R03045, EC 4.2.1.17, 4.2.1.-). Catalysed by enoyl-CoA hydratase: THITE_2119946; multifunctional beta-oxidation protein: THITE_2122733.
3. 3-Hydroxypropionyl-CoA <=> 3-Hydroxypropanoate. 3-Hydroxypropanoate + CoA <=> 3-Hydroxypropionyl-CoA + H2O (R03158, EC 3.1.2.4). Catalysed by 3-hydroxyisobutyryl-CoA hydrolase: THITE_2108432.
4. 3-Hydroxypropanoate <=> 3-Oxopropanoate. 3-Hydroxypropanoate + NAD+ <=> 3-Oxopropanoate + NADH + H+ (R01608, EC 1.1.1.59). Catalysed by 3-hydroxyisobutyrate/3-hydroxypropionate dehydrogenase: THITE_2114362.
5. 3-Oxopropanoate <=> Acetyl-CoA. 3-Oxopropanoate + CoA + NAD+ <=> Acetyl-CoA + CO2 + NADH + H+ (R00705, EC 1.2.1.18, 1.2.1.27). Catalysed by malonate-semialdehyde dehydrogenase (acetylating) / methylmalonate-semialdehyde dehydrogenase: THITE_2121822. Alternatively: 3-Oxopropanoate + CoA + NADP+ <=> Acetyl-CoA + CO2 + NADPH + H+ (R00706, EC 1.2.1.18). Catalysed by malonate-semialdehyde dehydrogenase (acetylating) / methylmalonate-semialdehyde dehydrogenase: THITE_2121822.

Ascorbate biosynthesis, animals, glucose-1P => ascorbate (module M00129, partly present)
1. D-Glucose 1-phosphate <=> UDP-glucose. Reaction R00289 (THITE_2121787), as in step 3 of module M00549.
2. UDP-glucose <=> UDP-glucuronate. UDP-glucose + H2O + 2 NAD+ <=> UDP-glucuronate + 2 NADH + 2 H+ (R00286, EC 1.1.1.22). Catalysed by UDPglucose 6-dehydrogenase: THITE_128638, THITE_2053513.
3. UDP-glucuronate <=> beta-D-Glucuronoside. Reaction R01383. No gene is listed for this step.
4. beta-D-Glucuronoside <=> D-Glucuronate. Reaction R01478. No gene is listed for this step.
5. D-Glucuronate <=> L-Gulonate. L-Gulonate + NADP+ <=> D-Glucuronate + NADPH + H+ (R01481, EC 1.1.1.2). Catalysed by alcohol dehydrogenase (NADP+): THITE_2093404, THITE_2118200.
6. L-Gulonate <=> L-Gulono-1,4-lactone. L-Gulono-1,4-lactone + H2O <=> L-Gulonate (R02933, EC 3.1.1.17). Catalysed by gluconolactonase: THITE_2046186, THITE_70175.
7. L-Gulono-1,4-lactone => Ascorbate. Reaction R03184 then R00647 or R10053. No gene is listed for this step.

Tyrosine degradation, tyrosine => homogentisate (module M00044, partly present)
1. L-Tyrosine <=> 3-(4-Hydroxyphenyl)pyruvate. Reaction R00734 (THITE_2122549, THITE_2121569, THITE_2116099, THITE_2097947), as in step 3 of module M00025.
2. 3-(4-Hydroxyphenyl)pyruvate <=> Homogentisate. 3-(4-Hydroxyphenyl)pyruvate + Oxygen <=> Homogentisate + CO2 (R02521, EC 1.13.11.27). Catalysed by 4-hydroxyphenylpyruvate dioxygenase: THITE_2123700.
3. Homogentisate <=> 4-Maleylacetoacetate. Homogentisate + Oxygen <=> 4-Maleylacetoacetate (R02519, EC 1.13.11.5). Catalysed by homogentisate 1,2-dioxygenase: THITE_2110483.
4. 4-Maleylacetoacetate <=> 4-Fumarylacetoacetate. Reaction R03181. No gene is listed for this step.
5. 4-Fumarylacetoacetate <=> Acetoacetate + Fumarate. Acetoacetate + Fumarate <=> 4-Fumarylacetoacetate + H2O (R01364, EC 3.7.1.2). Catalysed by fumarylacetoacetase: THITE_2110538, THITE_2116354.

Pantothenate biosynthesis, valine/L-aspartate => pantothenate (module M00119, partly present)
1. L-Valine <=> 3-Methyl-2-oxobutanoic acid. Reaction R01214 (THITE_162912, THITE_2110191, THITE_2122287), as in step 5 of module M00019.
2. 3-Methyl-2-oxobutanoic acid <=> 2-Dehydropantoate. 5,10-Methylenetetrahydrofolate + 3-Methyl-2-oxobutanoic acid + H2O <=> Tetrahydrofolate + 2-Dehydropantoate (R01226, EC 2.1.2.11). Catalysed by 3-methyl-2-oxobutanoate hydroxymethyltransferase: THITE_2110027.
3. 2-Dehydropantoate <=> (R)-Pantoate. Reaction R02472. No gene is listed for this step.
4. New starting compound: L-Aspartate <=> beta-Alanine. L-Aspartate <=> beta-Alanine + CO2 (R00489, EC 4.1.1.15). Catalysed by glutamate decarboxylase: THITE_2117395, THITE_2124608.
5. (R)-Pantoate + beta-Alanine <=> Pantothenate. ATP + (R)-Pantoate + beta-Alanine <=> AMP + Diphosphate + Pantothenate (R02473, EC 6.3.2.1). Catalysed by pantoate--beta-alanine ligase: THITE_2116034.

Coenzyme A biosynthesis, pantothenate => CoA (module M00120, partly present)
1. Pantothenate <=> D-4'-Phosphopantothenate. ATP + Pantothenate <=> ADP + D-4'-Phosphopantothenate (R03018, EC 2.7.1.33). Catalysed by type II pantothenate kinase: THITE_2076519.
2. D-4'-Phosphopantothenate <=> (R)-4'-Phosphopantothenoyl-L-cysteine. ATP + D-4'-Phosphopantothenate + L-Cysteine <=> AMP + Diphosphate + (R)-4'-Phosphopantothenoyl-L-cysteine (R04230, EC 6.3.2.51). Catalysed by phosphopantothenate---cysteine ligase (ATP): THITE_2111714.
3. (R)-4'-Phosphopantothenoyl-L-cysteine <=> Pantetheine 4'-phosphate. (R)-4'-Phosphopantothenoyl-L-cysteine <=> Pantetheine 4'-phosphate + CO2 (R03269, EC 4.1.1.36). Catalysed by phosphopantothenoylcysteine decarboxylase: THITE_2108817.
4. Pantetheine 4'-phosphate <=> Dephospho-CoA. Reaction R03035. No gene is listed for this step.
5. Dephospho-CoA <=> CoA. ATP + Dephospho-CoA <=> ADP + CoA (R00130, EC 2.7.1.24). Catalysed by dephospho-CoA kinase: THITE_2080210.

Galacturonate degradation, fungi, galacturonate => glycerol (module M00630, partly present)
1. D-Galacturonate <=> L-Galactonate. L-Galactonate + NADP+ <=> D-Galacturonate + NADPH + H+ (R07676, EC 1.1.1.365, 1.1.1.-). Catalysed by D-galacturonate reductase: THITE_2152890; D-galacturonate reductase: THITE_2111398. Alternatively: L-Galactonate + NAD+ <=> D-Galacturonate + NADH + H+ (R10565, EC 1.1.1.-). Catalysed by D-galacturonate reductase: THITE_2152890.
2. L-Galactonate <=> 2-Dehydro-3-deoxy-L-galactonate. L-Galactonate <=> 2-Dehydro-3-deoxy-L-galactonate + H2O (R10532, EC 4.2.1.146). Catalysed by L-galactonate dehydratase: THITE_2153466.
3. 2-Dehydro-3-deoxy-L-galactonate <=> L-Glyceraldehyde. 2-Dehydro-3-deoxy-L-galactonate <=> Pyruvate + L-Glyceraldehyde (R10550, EC 4.1.2.54). Catalysed by L-threo-3-deoxy-hexylosonate aldolase: THITE_2107318.
